Cardiolipin Biosynthesis CL(14:1(9Z)/14:1(9Z)/18:1(9Z)/20:0) (SMP0097047, PW098070)

Organism: Drosophila melanogaster
Category: Metabolite Pathway / Metabolic

Summary:
Cardiolipin (CL) is an important component of the inner mitochondrial membrane where it constitutes about 20% of the total lipid composition. It is essential for the optimal function of numerous enzymes that are involved in mitochondrial energy metabolism (Wikipedia). Cardiolipin biosynthesis occurs mainly in the mitochondria, but there also exists an alternative synthesis route for CDP-diacylglycerol that takes place in the endoplasmic reticulum. This second route may supplement this pathway. All membrane-localized enzymes are coloured dark green in the image. First, dihydroxyacetone phosphate (or glycerone phosphate) from glycolysis is used by the cytosolic enzyme glycerol-3-phosphate dehydrogenase [NAD(+)] to synthesize sn-glycerol 3-phosphate. Second, the mitochondrial outer membrane enzyme glycerol-3-phosphate acyltransferase esterifies an acyl-group to the sn-1 position of sn-glycerol 3-phosphate to form 1-acyl-sn-glycerol 3-phosphate (lysophosphatidic acid or LPA). Third, the enzyme 1-acyl-sn-glycerol-3-phosphate acyltransferase converts LPA into phosphatidic acid (PA or 1,2-diacyl-sn-glycerol 3-phosphate) by esterifying an acyl-group to the sn-2 position of the glycerol backbone. PA is then transferred to the inner mitochondrial membrane to continue cardiolipin synthesis. Fourth, magnesium-dependent phosphatidate cytidylyltransferase catalyzes the conversion of PA into CDP-diacylglycerol. Fifth, CDP-diacylglycerol--glycerol-3-phosphate 3-phosphatidyltransferase synthesizes phosphatidylglycerophosphate (PGP). Sixth, phosphatidylglycerophosphatase and protein-tyrosine phosphatase dephosphorylates PGP to form phosphatidylglycerol (PG). Last, cardiolipin synthase catalyzes the synthesis of cardiolipin by transferring a phosphatidyl group from a second CDP-diacylglycerol to PG. It requires a divalent metal cation cofactor.

Proteins:
Phosphatidate cytidylyltransferase (CdsA-RA, B6IDT4); BcDNA.GH07066 (mino, Q9Y137); 1-acyl-sn-glycerol-3-phosphate acyltransferase (Agpat1, Q9VYJ4); Glycerol-3-phosphate dehydrogenase [NAD(+)], cytoplasmic (Gpdh, Q9VML0); CDP-diacylglycerol--glycerol-3-phosphate 3-phosphatidyltransferase (PL D, Q9VE36); Phosphatidylglycerophosphatase and protein-tyrosine phosphatase 1 (PTPMT1, Q9VCI6); Probable cardiolipin synthase (CMP-forming) (CLS, Q9VBN4)

Metabolites:
CDP-DG(14:1(9Z)/14:1(9Z)); CDP-DG(18:1(9Z)/20:0); CL(14:1(9Z)/14:1(9Z)/18:1(9Z)/20:0); Coenzyme A; Cytidine monophosphate; Cytidine triphosphate; Dihydroxyacetone phosphate; Glycerol 3-phosphate; Hydrogen Ion; LPA(14:1(9Z)/0:0); Myristoleoyl-CoA; NAD; NADH; PA(14:1(9Z)/14:1(9Z)); PG(14:1(9Z)/14:1(9Z)); PGP(14:1(9Z)/14:1(9Z)); Phosphate; Pyrophosphate; Water

Reactions:
1. NADH + Dihydroxyacetone phosphate + Hydrogen Ion => NAD + Glycerol 3-phosphate; catalyst: Glycerol-3-phosphate dehydrogenase [NAD(+)], cytoplasmic (Gpdh)
2. Myristoleoyl-CoA + Glycerol 3-phosphate => Coenzyme A + LPA(14:1(9Z)/0:0); catalyst: BcDNA.GH07066 (mino)
3. Myristoleoyl-CoA + LPA(14:1(9Z)/0:0) => Coenzyme A + PA(14:1(9Z)/14:1(9Z)); catalyst: 1-acyl-sn-glycerol-3-phosphate acyltransferase (Agpat1)
4. Transport: PA(14:1(9Z)/14:1(9Z)) [Mitochondrial Outer Membrane] => PA(14:1(9Z)/14:1(9Z)) [Mitochondrial Inner Membrane]
5. Cytidine triphosphate + PA(14:1(9Z)/14:1(9Z)) => CDP-DG(14:1(9Z)/14:1(9Z)) + Pyrophosphate; catalyst: Phosphatidate cytidylyltransferase (CdsA-RA); EC 2.7.7.41
6. CDP-DG(14:1(9Z)/14:1(9Z)) + Glycerol 3-phosphate => Cytidine monophosphate + PGP(14:1(9Z)/14:1(9Z)); catalyst: CDP-diacylglycerol--glycerol-3-phosphate 3-phosphatidyltransferase (PL D); EC 2.7.8.5
7. Water + PGP(14:1(9Z)/14:1(9Z)) => PG(14:1(9Z)/14:1(9Z)) + Phosphate; catalyst: Phosphatidylglycerophosphatase and protein-tyrosine phosphatase 1 (PTPMT1)
8. CDP-DG(18:1(9Z)/20:0) + PG(14:1(9Z)/14:1(9Z)) => Cytidine monophosphate + CL(14:1(9Z)/14:1(9Z)/18:1(9Z)/20:0); catalyst: Probable cardiolipin synthase (CMP-forming) (CLS)

Linked pathways:
Glycolysis via Dihydroxyacetone phosphate

References:
PMID 21676256, PMID 22409430, PMID 21985965, PMID 10731132, PMID 12537568, PMID 12537572